One subsystem of Path2Models BMID000000142652, a genome-scale metabolic model of Helicobacter pylori (strain F16): 1 reaction and 1 gene.
The model assigns no subsystems; reactions are grouped by the KEGG pathway of their KEGG reaction, so a group may be only a fragment of its pathway. Arrows are two-way because the pipeline did not curate directions.

1. ATP:D-glucose 6-phosphotransferase, EC 2.7.1.1, 2.7.1.2
   H(+) + beta-D-glucose 6-phosphate(2-) + ADP ⇌ ATP + D-glucopyranose  (intracellular)
   Genes: HPF16_1045

Subsystem: Butirosin and neomycin biosynthesis